# Cardiolipin Biosynthesis CL(14:0/14:1(9Z)/15:0/23:1(9Z)) (SMP0007652, PW008510)

Organism: Saccharomyces cerevisiae
Category: Metabolite Pathway / Metabolic

## Summary
The biosynthesis of cardiolipin (CL) begins in the endoplasmic reticulum. Glycerone phosphate interacts with an NADPH resulting in the release of NADP and glycerol 3-phosphate. Glycerol 3-phosphate reacts with glycerol-3-phosphate O-acyltransferase resulting in the release of 1-acyl-sn-glycerol 3-phosphate (lysophosphatidic acid or LysoPA). The resulting compound reacts with an acyl-CoA via lysophosphatidate acyltransferase, resulting in the release of a phosphatidic acid (PA or 1,2-diacyl-sn-glycerol 3-phosphate). Phosphatidic acid is transported to the mitochondrial outer membrane. Once in, it gets transported into the mitochondrial inner membrane. The phosphatidic acid reacts with cytidine triphosphate through a phosphatidate cytidyltransferase resulting in the release of a CDP-diacylglycerol (CDP-DG). The resulting compound reacts with a glycerol 3-phosphate through a CDP-diacylglycerol-glycerol-3-phosphate 3-phosphatidyltransferase resulting in the release of cytidine monophosphate and phosphatidylglycerophosphate (PGP). PGP reacts with phosphatidylglycerophosphatase GEP4 resulting in the release of phosphatidylglycerol (PG). PG reacts with a CDP-DG through a cardiolipin synthase resulting in the release of CL and cytidine monophosphate. Cardiolipin remodelling begins with the removal of an acyl chain to form 1-monolysocardiolipin (1-MLCL) via the lipase Cld1p. This is followed by the enzyme Taz1p transferring an acyl chain from a phospholipid (e.g. phosphatidylcholine) to reform cardiolipin.

## Proteins
Glycerol-3-phosphate O-acyltransferase 2 (GPT2, P36148); Glycerol-3-phosphate O-acyltransferase 1 (SCT1, P32784); acyl-CoA:lyso-phospholipid acyltransferase (ALE1, Q08548); Probable 1-acyl-sn-glycerol-3-phosphate acyltransferase (SLC1, P33333); Lipase 4 (TGL4, P36165); Lysophosphatidic acid:oleoyl-CoA acyltransferase 1 (LOA1, Q06508); Lipase 5 (TGL5, Q12043); CDP-diacylglycerol--glycerol-3-phosphate 3-phosphatidyltransferase (PGS1, P25578); Phosphatidate cytidylyltransferase, mitochondrial (TAM41, P53230); Phosphatidylglycerophosphatase GEP4, mitochondrial (GEP4, P38812); Protein UPS1, mitochondrial (UPS1, Q05776); Mitochondrial distribution and morphology protein 34 (MDM34, P53083); Phosphatidate cytidylyltransferase (CDS1, P38221); Mitochondrial distribution and morphology protein 35 (MDM35, O60200); Maintenance of mitochondrial morphology protein 1 (MMM1, P41800); Mitochondrial distribution and morphology protein 10 (MDM10, P18409); Mitochondrial distribution and morphology protein 12 (MDM12, Q92328); Cardiolipin synthase (CMP-forming) (CRD1, Q07560); lipase Cldp1 (CENPK1137D_3078, N1P9W4); transacylase Taz1p (CENPK1137D_1833, N1NWI7)

## Metabolites
(2E)-Hexadecenoyl-CoA; 1-MLCL(0:0/14:0/14:1(9Z)/15:0); 1-palmitoylglycerol 3-phosphate; 2-MLCL(14:0/14:1(9Z)/15:0/0:0); CDP-DG(14:0/14:1(9Z)); CDP-DG(15:0/23:1(9Z)); CL(14:0/14:1(9Z)/15:0/23:1(9Z)); Coenzyme A; Cytidine monophosphate; Cytidine triphosphate; Glycerol 3-phosphate; Glycerone phosphate; Hydrogen Ion; NADP; NADPH; PA(14:0/14:1(9Z)); PG(16:0/16:0); PGP(16:0/16:0); Palmityl-CoA; Phosphate; Pyrophosphate; Water

## Steps
1. Hydrogen Ion + Glycerone phosphate + NADPH => NADP + Glycerol 3-phosphate
2. (2E)-Hexadecenoyl-CoA + Glycerol 3-phosphate => Coenzyme A + 1-palmitoylglycerol 3-phosphate; enzyme: Glycerol-3-phosphate O-acyltransferase (GPT2, SCT1)
3. Palmityl-CoA + 1-palmitoylglycerol 3-phosphate => Coenzyme A + PA(14:0/14:1(9Z)); enzyme: oleoyl-CoA: lysophosphatidate acyltransferase (LOA1, ALE1, TGL4, SLC1, TGL5)
4. Transport: PA(14:0/14:1(9Z)) [Mitochondrial Outer Membrane] => PA(14:0/14:1(9Z)) [Inner Membrane]; transporter: Ups1/Mdm35p heterodimer (UPS1, MDM35)
5. Transport: PA(14:0/14:1(9Z)) [Endoplasmic Reticulum] => PA(14:0/14:1(9Z)) [Mitochondrial Outer Membrane]; transporter: ERMES COMPLEX (MMM1, MDM12, MDM10, MDM34)
6. PA(14:0/14:1(9Z)) + Cytidine triphosphate + Hydrogen Ion => CDP-DG(14:0/14:1(9Z)) + Pyrophosphate; enzyme: Phosphatidate cytidylyltransferase (CDS1, TAM41); EC 2.7.7.41
7. CDP-DG(14:0/14:1(9Z)) + Glycerol 3-phosphate => Cytidine monophosphate + PGP(16:0/16:0) + Hydrogen Ion; enzyme: CDP-diacylglycerol--glycerol-3-phosphate 3-phosphatidyltransferase (PGS1); EC 2.7.8.5
8. Water + PGP(16:0/16:0) => PG(16:0/16:0) + Phosphate; enzyme: Phosphatidylglycerophosphatase GEP4, mitochondrial (GEP4); EC 3.1.3.27
9. PG(16:0/16:0) + CDP-DG(15:0/23:1(9Z)) => Cytidine monophosphate + Hydrogen Ion + CL(14:0/14:1(9Z)/15:0/23:1(9Z)); enzyme: Cardiolipin synthase (CMP-forming) (CRD1); EC 2.7.8.41
10. CL(14:0/14:1(9Z)/15:0/23:1(9Z)) => CL(14:0/14:1(9Z)/15:0/23:1(9Z)) (the change is not specified)
11. CL(14:0/14:1(9Z)/15:0/23:1(9Z)) => 1-MLCL(0:0/14:0/14:1(9Z)/15:0); enzyme: lipase Cldp1 (CENPK1137D_3078)
12. 1-MLCL(0:0/14:0/14:1(9Z)/15:0) => 2-MLCL(14:0/14:1(9Z)/15:0/0:0)
13. 2-MLCL(14:0/14:1(9Z)/15:0/0:0) => 2-MLCL(14:0/14:1(9Z)/15:0/0:0) (the change is not specified)
14. 2-MLCL(14:0/14:1(9Z)/15:0/0:0) => CL(14:0/14:1(9Z)/15:0/23:1(9Z)); enzyme: transacylase Taz1p (CENPK1137D_1833)

## References
PMID 8196651, PMID 7961476, PMID 15210723, PMID 7476212, PMID 8789261, PMID 9169874, PMID 11544256, PMID 8196765, PMID 24374639, PMID 7608137, PMID 1332308, PMID 8972579, PMID 8203164